Anthocyanin biosynthesis in Lactiplantibacillus pentosus
Subsystem of Lactobacillus pentosus strain SLC13 (Tjmoutinho/Lactobacillus), a genome-scale metabolic model of Lactiplantibacillus pentosus. It holds 6 reactions and 1 gene.
The model file names no subsystems; reactions are grouped by the subsystem or pathway that their identifiers have in BiGG, VMH, KEGG or MetaCyc, so a group may be only a fragment of its pathway.

1. hydroxycinnamoyl-CoA:anthocyanidin 3,5-diglucoside 5-O-glucoside-6'''-O-hydroxycinnamoyltransferase, EC 2.3.1.153
   4-Coumaroyl-CoA + Pelargonin <-> CoA + Pelargonidin 3-O-beta-D-glucoside 5-O-(6-coumaroyl-beta-D-glucoside)  (cytosol)
   Genes: 1589_._15_._peg_._1287

2. hydroxycinnamoyl-CoA:anthocyanidin 3,5-diglucoside 5-O-glucoside-6'''-O-hydroxycinnamoyltransferase, EC 2.3.1.153
   Caffeoyl-CoA + Cyanin <-> CoA + Cyanidin 3-glucoside 5-caffeoylglucoside  (cytosol)
   Genes: 1589_._15_._peg_._1287

3. hydroxycinnamoyl-CoA:anthocyanidin 3,5-diglucoside 5-O-glucoside-6'''-O-hydroxycinnamoyltransferase, EC 2.3.1.153
   Caffeoyl-CoA + Delphin <-> CoA + Delphinidin 3-glucoside 5-caffoyl-glucoside  (cytosol)
   Genes: 1589_._15_._peg_._1287

4. hydroxycinnamoyl-CoA:anthocyanidin 3,5-diglucoside 5-O-glucoside-6'''-O-hydroxycinnamoyltransferase, EC 2.3.1.153
   4-Coumaroyl-CoA + Delphin <-> CoA + Delphinidin 3-O-beta-D-glucoside 5-O-(6-coumaroyl-beta-D-glucoside)  (cytosol)
   Genes: 1589_._15_._peg_._1287

5. hydroxycinnamoyl-CoA:anthocyanidin 3,5-diglucoside 5-O-glucoside-6'''-O-hydroxycinnamoyltransferase, EC 2.3.1.153
   Caffeoyl-CoA + Pelargonin <-> CoA + Pelargonidin 3-glucoside 5-caffeoylglucoside  (cytosol)
   Genes: 1589_._15_._peg_._1287

6. hydroxycinnamoyl-CoA:anthocyanidin 3,5-diglucoside 5-O-glucoside-6'''-O-hydroxycinnamoyltransferase, EC 2.3.1.153
   4-Coumaroyl-CoA + Cyanin <-> CoA + Cyanidin 3-O-beta-D-glucoside 5-O-(6-coumaroyl-beta-D-glucoside)  (cytosol)
   Genes: 1589_._15_._peg_._1287